tRNA charging in Limosilactobacillus reuteri
Subsystem of Lreu_LR17 (Lactobacillus_reuteri_MM41A_GEM), a genome-scale metabolic model of Limosilactobacillus reuteri. It holds 19 reactions and 24 genes.
The model file names no subsystems; reactions are grouped by the subsystem or pathway that their identifiers have in BiGG, VMH, KEGG or MetaCyc, so a group may be only a fragment of its pathway.

1. Alanyl tRNA synthetase, EC 6.1.1.7
   L-Alanine + ATP + TRNA(Ala) → L-Alanyl-tRNA(Ala) + AMP + H+ + Diphosphate  (cytosol)
   Genes: DKZ25_05300

2. Arginyl tRNA synthetase, EC 6.1.1.19
   L-Arginine + ATP + TRNA(Arg) → AMP + L-Arginyl-tRNA(Arg) + H+ + Diphosphate  (cytosol)
   Genes: DKZ25_07795

3. Asparaginyl tRNA synthetase, EC 6.1.1.22
   L-Asparagine + ATP + TRNA Asn C10H17O10PR2 → AMP + L-Asparaginyl-tRNA(Asn) + H+ + Diphosphate  (cytosol)
   Genes: DKZ25_08680 or lp_0956_missing

4. Aspartyl tRNA synthetase, EC 6.1.1.12, 6.1.1.23
   L-Aspartate + ATP + TRNA(Asp) → AMP + L-Aspartyl-tRNA(Asp) + H+ + Diphosphate  (cytosol)
   Genes: DKZ25_06765

5. Cysteinyl tRNA synthetase, EC 6.1.1.15, 6.1.1.16
   ATP + L-Cysteine + TRNA(Cys) → AMP + L-Cysteinyl-tRNA(Cys) + H+ + Diphosphate  (cytosol)
   Genes: DKZ25_04680

6. Glycyl tRNA synthetase, EC 6.1.1.14
   ATP + Glycine + TRNA(Gly) → AMP + Glycyl-tRNA(Gly) + H+ + Diphosphate  (cytosol)
   Genes: DKZ25_06685 and DKZ25_06690

7. Histidyl tRNA synthetase, EC 6.1.1.21
   ATP + L-Histidine + TRNA(His) → AMP + H+ + L-Histidyl-tRNA(His) + Diphosphate  (cytosol)
   Genes: lp_2561_missing or DKZ25_07315

8. Isoleucyl tRNA synthetase, EC 6.1.1.5
   ATP + L-Isoleucine + TRNA(Ile) → AMP + H+ + L-Isoleucyl-tRNA(Ile) + Diphosphate  (cytosol)
   Genes: DKZ25_02780

9. Leucyl tRNA synthetase, EC 6.1.1.4
   ATP + L-Leucine + TRNA(Leu) → AMP + H+ + L-Leucyl-tRNA(Leu) + Diphosphate  (cytosol)
   Genes: DKZ25_08350

10. Lysyl tRNA synthetase, EC 6.1.1.6
   ATP + L-Lysine + TRNA(Lys) → AMP + H+ + L-Lysine-tRNA (Lys) + Diphosphate  (cytosol)
   Genes: DKZ25_07620

11. Methionyl tRNA synthetase, EC 6.1.1.10
   ATP + L-Methionine + TRNA(Met) → AMP + H+ + L-Methionyl-tRNA (Met) + Diphosphate  (cytosol)
   Genes: DKZ25_06080

12. Methionyl tRNA formyltransferase, EC 2.1.2.9
   10-Formyltetrahydrofolate + L-Methionyl-tRNA (Met) → N-Formylmethionyl-tRNA + 5,6,7,8-Tetrahydrofolate  (cytosol)
   Genes: DKZ25_01495
   KEGG R03940; MetaNetX MNXR99604

13. Phenylalanyl tRNA synthetase, EC 6.1.1.20
   ATP + L-Phenylalanine + TRNA(Phe) → AMP + H+ + L-Phenylalanyl-tRNA(Phe) + Diphosphate  (cytosol)
   Genes: DKZ25_00955 and DKZ25_00960

14. Prolyl tRNA synthetase, EC 6.1.1.15
   ATP + L-Proline + TRNA(Pro) → AMP + H+ + Diphosphate + L-Prolyl-tRNA(Pro)  (cytosol)
   Genes: DKZ25_07875

15. Seryl tRNA synthetase, EC 6.1.1.11
   ATP + L-Serine + TRNA(Ser) → AMP + H+ + Diphosphate + L-Seryl-tRNA(Ser)  (cytosol)
   Genes: DKZ25_10080 or lp_0501_missing

16. Threonyl tRNA synthetase, EC 6.1.1.3
   ATP + L-Threonine + TRNA(Thr) → AMP + H+ + Diphosphate + L-Threonyl-tRNA(Thr)  (cytosol)
   Genes: DKZ25_07240

17. Tryptophanyl tRNA synthetase, EC 6.1.1.2
   ATP + TRNA(Trp) + L-Tryptophan → AMP + H+ + Diphosphate + L-Tryptophanyl-tRNA(Trp)  (cytosol)
   Genes: DKZ25_06050

18. Tyrosyl tRNA synthetase, EC 6.1.1.1
   ATP + TRNA(Tyr) + L-Tyrosine → AMP + H+ + Diphosphate + L-Tyrosyl-tRNA(Tyr)  (cytosol)
   Genes: DKZ25_06525

19. Valyl tRNA synthetase, EC 6.1.1.9
   ATP + TRNA(Val) + L-Valine → AMP + H+ + Diphosphate + L-Valyl-tRNA(Val)  (cytosol)
   Genes: DKZ25_10560